L-isoleucine biosynthesis I (from threonine) in an organism or community that the file does not name
Subsystem of GCA_900637515.1 (dienerlab/2026_strain_course), a genome-scale metabolic model of an organism or community that the file does not name. It holds 24 reactions and 8 genes.

reaction | equation | compartment | EC | gene rule | PMID
rxn00165_c0: L-serine ammonia-lyase | L-Serine → Pyruvate + NH3 | cytosol | 4.3.1.19 | LR134375_1_1573 | -
rxn00003_c0: pyruvate:pyruvate acetaldehydetransferase (decarboxylating) | H+ + 2 Pyruvate → CO2 + ALCTT | cytosol | 2.2.1.6 | LR134375_1_1487 or LR134375_1_481 or LR134375_1_953 | -
rxn02185_c0: 2-Acetolactate pyruvate-lyase (carboxylating) | ALCTT + TPP ⇌ Pyruvate + 2-Hydroxyethyl-ThPP | cytosol | 2.2.1.6 | LR134375_1_1487 or LR134375_1_481 or LR134375_1_953 | -
rxn00011_c0: pyruvate:thiamin diphosphate acetaldehydetransferase (decarboxylating) | H+ + Pyruvate + TPP → CO2 + 2-Hydroxyethyl-ThPP | cytosol | 2.2.1.6 | LR134375_1_1487 or LR134375_1_481 or LR134375_1_953 | -
rxn03194_c0: (S)-2-Aceto-2-hydroxybutanoate pyruvate-lyase (carboxylating) | 2-Hydroxyethyl-ThPP + 2-Oxobutyrate ⇌ TPP + 2-Aceto-2-hydroxybutanoate | cytosol | 2.2.1.6 | LR134375_1_1487 or LR134375_1_481 or LR134375_1_953 | -
rxn15491_c0: (S)-2-Acetolactate pyruvate-lyase (carboxylating) | TPP + (2S)-2-hydroxy-2-methyl-3-oxobutanoate ⇌ Pyruvate + 2-Hydroxyethyl-ThPP | cytosol | 2.2.1.6 | LR134375_1_1487 or LR134375_1_481 or LR134375_1_953 | -
rxn08043_c0: pyruvate:2-oxobutanoate acetaldehydetransferase (decarboxylating) | H+ + Pyruvate + 2-Oxobutyrate → CO2 + 2-Aceto-2-hydroxybutanoate | cytosol | 2.2.1.6 | LR134375_1_1487 or LR134375_1_481 or LR134375_1_953 | -
rxn03436_c0: (S)-2-Aceto-2-hydroxybutanoate:NADP+ oxidoreductase (isomerizing) | 2-Aceto-2-hydroxybutanoate ⇌ (R)-3-Hydroxy-3-methyl-2-oxopentanoate | cytosol | 1.1.1.86 | LR134375_1_1484 | -
rxn03435_c0: (R)-2,3-Dihydroxy-3-methylpentanoate:NADP+ oxidoreductase (isomerizing) | NADP + 2,3-Dihydroxy-3-methylvalerate ⇌ H+ + NADPH + (R)-3-Hydroxy-3-methyl-2-oxopentanoate | cytosol | 1.1.1.86 | LR134375_1_1484 | -
rxn08764_c0: ketol-acid reductoisomerase (2-Acetolactate) | H+ + NADPH + 2-Aceto-2-hydroxybutanoate ⇌ NADP + 2,3-Dihydroxy-3-methylvalerate | cytosol | 1.1.1.86 | LR134375_1_1484 | -
rxn03437_c0: (R)-2,3-Dihydroxy-3-methylpentanoate hydro-lyase | 2,3-Dihydroxy-3-methylvalerate → H2O + 3MOP | cytosol | 4.2.1.9 | LR134375_1_1489 | -
rxn01575_c0: L-Isoleucine:2-oxoglutarate aminotransferase | 2-Oxoglutarate + L-Isoleucine ⇌ L-Glutamate + 3MOP | cytosol | 2.6.1.42 | LR134375_1_1157 | -
rxn00806_c0: L-Leucine:2-oxoglutarate aminotransferase | 2-Oxoglutarate + L-Leucine ⇌ L-Glutamate + 4MOP | cytosol | 2.6.1.42 | LR134375_1_1157 | -
rxn00903_c0: L-Valine:2-oxoglutarate aminotransferase | 2-Oxoglutarate + L-Valine ⇌ L-Glutamate + 3-Methyl-2-oxobutanoate | cytosol | 2.6.1.42 | LR134375_1_1157 | -
rxn09889_c0: dihydroxy-acid dehydratase (2,3-dihydroxy-3-methylpentanoate) | 2,3-Dihydroxy-3-methylvalerate → H2O + (R)-2-Oxo-3-methylpentanoate | cytosol | 4.2.1.9 | LR134375_1_1489 | -
rxn15021_c0: pyruvate:pyruvate acetaldehydetransferase (decarboxylating) | H+ + 2 Pyruvate → CO2 + (2S)-2-hydroxy-2-methyl-3-oxobutanoate | cytosol | 2.2.1.6 | LR134375_1_1487 or LR134375_1_481 or LR134375_1_953 | -
rxn15466_c0: (R)-2,3-Dihydroxy-3-methylbutanoate:NADP+ oxidoreductase (isomerizing) | NADP + (2R)-2,3-dihydroxy-3-methylbutanoate ⇌ H+ + NADPH + (2S)-2-hydroxy-2-methyl-3-oxobutanoate | cytosol | 1.1.1.86 | LR134375_1_1484 | -
rxn15511_c0: (S)-2-Acetolactate methylmutase | (2S)-2-hydroxy-2-methyl-3-oxobutanoate ⇌ 2-Oxo-3-hydroxyisovalerate | cytosol | 1.1.1.86 | LR134375_1_1484 | -
rxn03068_c0: (R)-2,3-Dihydroxy-3-methylbutanoate:NADP+ oxidoreductase (isomerizing) | NADP + 2,3-Dihydroxy-isovalerate ⇌ H+ + NADPH + 2-Oxo-3-hydroxyisovalerate | cytosol | 1.1.1.86 | LR134375_1_1484 | -
rxn02186_c0: 2,3-Dihydroxy-3-methylbutanoate:NADP+ oxidoreductase (isomerizing) | H+ + ALCTT + NADPH → NADP + 2,3-Dihydroxy-isovalerate | cytosol | 1.1.1.86 | LR134375_1_1484 | -
rxn00898_c0: 2,3-Dihydroxy-3-methylbutanoate hydro-lyase | 2,3-Dihydroxy-isovalerate → H2O + 3-Methyl-2-oxobutanoate | cytosol | 4.2.1.9 | LR134375_1_1489 | -
rxn00737_c0: L-threonine ammonia-lyase (2-oxobutanoate-forming) | L-Threonine → NH3 + 2-Oxobutyrate | cytosol | 4.3.1.19 | LR134375_1_1488 | -
rxn15467_c0: (R)-2,3-Dihydroxy-3-methylbutanoate hydro-lyase | (2R)-2,3-dihydroxy-3-methylbutanoate → H2O + 3-Methyl-2-oxobutanoate | cytosol | 4.2.1.9 | LR134375_1_1489 | -
rxn44493_c0: 2-iminopropanoate deaminase | H2O + 2-iminiopropanoate → Pyruvate + NH3 | cytosol | 3.5.99.10 | - | -

Genes: LR134375_1_1487, LR134375_1_481, LR134375_1_953, LR134375_1_1573, LR134375_1_1488, LR134375_1_1157, LR134375_1_1489, LR134375_1_1484